Cysteine and methionine metabolism in Yarrowia lipolytica CLIB122
Subsystem of blankName (JBiaggi/GECKO), a genome-scale metabolic model of Yarrowia lipolytica CLIB122. It holds 26 reactions and 19 genes.

1. homoserine O-trans-acetylase (549)
   L-homoserine + acetyl-CoA + 0.40134 prot_Q6C7H3 -> O-acetyl-L-homoserine + coenzyme A  (cytoplasm)
   Genes: YALI0E00836g

2. cystathionine gamma-synthase (311)
   L-cysteine + O-acetyl-L-homoserine + 0.141781 prot_Q6C8S4 -> H+_p+1 + acetate + L-cystathionine  (cytoplasm)
   Genes: YALI0D17402g

3. adenosylmethionine decarboxylase (145)
   H+_p+1 + S-adenosyl-L-methionine + 7.59804 prot_Q6C579 -> S-adenosylmethioninamine + carbon dioxide  (cytoplasm)
   Genes: YALI0E20361g

4. spermidine synthase (1001_EXP_1)
   S-adenosylmethioninamine + putrescine + 0.566629 prot_Q6C706 -> H+_p+1 + 5'-S-methyl-5'-thioadenosine + spermidine  (cytoplasm)
   Genes: YALI0E04763g

5. O-succinylhomoserine lyase (L-cysteine) (reversible) (815_REV_EXP_1)
   H+_p+1 + L-cystathionine + succinate + 0.491772 prot_Q6CAR4 -> L-cysteine + O-succinyl-L-homoserine  (cytoplasm)
   Genes: YALI0D00605g

6. O-succinylhomoserine lyase (L-cysteine) (815_EXP_1)
   L-cysteine + O-succinyl-L-homoserine + 0.190688 prot_Q6CAR4 -> H+_p+1 + L-cystathionine + succinate  (cytoplasm)
   Genes: YALI0D00605g

7. O-succinylhomoserine lyase (L-cysteine) (reversible) (815_REV_EXP_2)
   H+_p+1 + L-cystathionine + succinate + 0.649307 prot_Q6C2Q9 -> L-cysteine + O-succinyl-L-homoserine  (cytoplasm)
   Genes: YALI0F05874g

8. O-succinylhomoserine lyase (L-cysteine) (815_EXP_2)
   L-cysteine + O-succinyl-L-homoserine + 0.293138 prot_Q6C2Q9 -> H+_p+1 + L-cystathionine + succinate  (cytoplasm)
   Genes: YALI0F05874g

9. cystathionine b-lyase (308)
   H2O + L-cystathionine + 0.5304 prot_Q6CAR4 -> L-homocysteine + ammonium + pyruvate  (cytoplasm)
   Genes: YALI0D00605g

10. homocysteine S-methyltransferase (544)
   L-homocysteine + S-adenosyl-L-methionine + 256.54 prot_Q6C0D6 -> H+_p+1 + S-adenosyl-L-homocysteine + L-methionine  (cytoplasm)
   Genes: YALI0F25641g

11. adenosylhomocysteinase (144)
   S-adenosyl-L-homocysteine + H2O + 3.02723 prot_Q6C211 -> L-homocysteine + adenosine  (cytoplasm)
   Genes: YALI0F11759g

12. 5-methyltetrahydropteroyltriglutamate-homocysteine S-methyltransferase (85)
   5-methyltetrahydropteroyltri-L-glutamic acid + L-homocysteine + 8.2962 prot_Q6C638 -> tetrahydropteroyltri-L-glutamic acid + L-methionine  (cytoplasm)
   Genes: YALI0E12683g

13. methionine adenosyltransferase (726)
   ATP + H2O + L-methionine + 0.913652 prot_Q6CEM5 -> diphosphate + S-adenosyl-L-methionine + phosphate  (cytoplasm)
   Genes: YALI0B14509g

14. O-succinylhomoserine lyase (elimination) (iNL786)
   O-succinyl-L-homoserine + 42.2432 prot_Q6C5Q8 -> ammonium + 2-oxobutanoate + succinate  (cytoplasm)
   Genes: YALI0E16016g Closed in the default model.

15. 5'-methylthioadenosine phosphorylase (75)
   5'-S-methyl-5'-thioadenosine + phosphate + 1.89445 prot_Q6CES3 -> adenine + S-methyl-5-thio-alpha-D-ribose 1-phosphate  (cytoplasm)
   Genes: YALI0B13420g

16. 5-methylthioribose-1-phosphate isomerase (87)
   S-methyl-5-thio-alpha-D-ribose 1-phosphate + 24.5252 prot_Q6CGS4 -> S-methyl-5-thio-D-ribulose 1-phosphate  (cytoplasm)
   Genes: YALI0A16698g

17. 5-methylthio-5-deoxy-D-ribulose 1-phosphate dehydratase (86)
   S-methyl-5-thio-D-ribulose 1-phosphate + 0.353668 prot_Q6CBB0 -> 5-(methylsulfanyl)-2,3-dioxopentyl phosphate + H2O  (cytoplasm)
   Genes: YALI0C20427g

18. 2,3-diketo-5-methylthio-1-phosphopentane degradation reaction (13)
   5-(methylsulfanyl)-2,3-dioxopentyl phosphate + 3 H2O + 0.0116067 prot_Q6C8V1 + 0.00917751 prot_Q6CH03 -> 6 H+_p+1 + 4-methylthio-2-oxobutanoate + formate + phosphate  (cytoplasm)
   Genes: YALI0A14498g and YALI0D16797g

19. 2-keto-4-methylthiobutyrate transamination (26)
   4-methylthio-2-oxobutanoate + L-glutamate + 0.834667 prot_standard -> 2-oxoglutarate + L-methionine  (cytoplasm)

20. 5-methylthioribose-1-phosphate isomerase (reversible) (87_REV)
   S-methyl-5-thio-D-ribulose 1-phosphate + 4.12342 prot_Q6CGS4 -> S-methyl-5-thio-alpha-D-ribose 1-phosphate  (cytoplasm)
   Genes: YALI0A16698g

21. spermidine synthase (1001_EXP_2)
   S-adenosylmethioninamine + putrescine + 0.402019 prot_Q6C3P7 -> H+_p+1 + 5'-S-methyl-5'-thioadenosine + spermidine  (cytoplasm)
   Genes: YALI0E33143g

22. O-acetylhomoserine (thiol)-lyase (812)
   O-acetyl-L-homoserine + methanethiol + 1.01069 prot_Q6C7U9 -> H+_p+1 + acetate + L-methionine  (cytoplasm)
   Genes: YALI0D25168g

23. O-acetylhomoserine (thiol)-lyase (813)
   O-acetyl-L-homoserine + hydrogen sulfide + 1.06461 prot_Q6C7U9 -> H+_p+1 + L-homocysteine + acetate  (cytoplasm)
   Genes: YALI0D25168g

24. serine O-acetyltransferase (992)
   L-serine + acetyl-CoA + 0.834667 prot_standard -> O-acetyl-L-serine + coenzyme A  (cytoplasm)

25. cysteine synthase (312)
   hydrogen sulfide + O-acetyl-L-serine + 0.0550659 prot_Q6C7U9 -> H+_p+1 + acetate + L-cysteine  (cytoplasm)
   Genes: YALI0D25168g

26. L-Serine hydro-lyase (R00590)
   L-serine + 2.23098 prot_Q6CE17 -> dehydroalanine + H2O  (cytoplasm)
   Genes: YALI0B19360g